Pathway: Bacterial secretion system - Natrarchaeobaculum sulfurireducens AArc1
KEGG pathway nan03070
Organism: Natrarchaeobaculum sulfurireducens AArc1 (Prokaryotes > Archaea > Methanobacteriota > Natrarchaeobaculum)
Genes are placed on KEGG's reference pathway by orthology. The organism may not use every step.
Class: Environmental Information Processing > Membrane transport

Genes
AArc1_2942: Preprotein translocase subunit SecD [K03072]
AArc1_2943: Preprotein translocase subunit SecF [K03074]
AArc1_1308: Preprotein translocase subunit SecY [K03076]
AArc1_3458: Signal recognition particle GTPase [K03110]
AArc1_3465: Signal recognition particle GTPase [K03106; EC 3.6.5.4]
AArc1_2269: Sec-independent protein secretion pathway component [K03116]
AArc1_0122: Sec-independent protein secretion pathway component TatC [K03118]
AArc1_0123: hypothetical protein [K03118]
